One subsystem of Model Exported from COBRA Toolbox (hongzhonglu/yeast_GEM_multi_omics_analysis), a genome-scale metabolic model of Saccharomyces cerevisiae S288C: 27 reactions and 17 genes.

1. adenosylmethionine decarboxylase
   H+ + S-adenosyl-L-methionine -> CO2 + S-adenosylmethioninamine  (cytoplasm)
   Genes: SPE2

2. spermidine synthase
   putrescine + S-adenosylmethioninamine -> 5'-S-methyl-5'-thioadenosine + H+ + spermidine  (cytoplasm)
   Genes: SPE3

3. deoxyhypusine synthase, cytosolic/mitochondrial
   H2O + spermidine + ubiquinone-6 -> 4-aminobutanal + trimethylenediamine + ubiquinol-6  (cytoplasm)
   Genes: DYS1

4. 4-Aminobutyraldehyde:NAD+ oxidoreductase
   4-aminobutanal + H2O + NADP(+) <-> gamma-aminobutyrate + 2 H+ + NADPH  (cytoplasm)
   Genes: HFD1
   Note: added after new annotation (PR #142)

5. 4-aminobutanal:NAD+ 1-oxidoreductase; 4-aminobutyraldehyde:NAD+ oxidoreductase
   4-aminobutanal + H2O + NAD -> gamma-aminobutyrate + 2 H+ + NADH  (cytoplasm)
   Genes: HFD1
   Note: added after new annotation (PR #142)

6. spermine synthase
   S-adenosylmethioninamine + spermidine -> 5'-S-methyl-5'-thioadenosine + H+ + spermine  (cytoplasm)
   Genes: SPE4

7. poylamine oxidase
   H2O + oxygen + spermine -> 3-aminopropanal + hydrogen peroxide + spermidine  (cytoplasm)
   Genes: FMS1

8. spermidine acetyltransferase
   acetyl-CoA + spermidine -> CoA + H+ + N(1)-acetylspermidine  (cytoplasm)

9. diamine transaminase
   acetyl-CoA + spermine -> CoA + H+ + N(1)-acetylspermine  (cytoplasm)
   Genes: PAA1

10. amidase
   4-guanidinobutanamide + H2O -> 4-guanidinobutanoic acid + ammonium  (cytoplasm)
   Genes: AMD2 or HER2

11. Aminobutyraldehyde dehydrogenase
   4-aminobutanal + H2O + NAD -> gamma-aminobutyrate + 2 H+ + NADH  (cytoplasm)
   Genes: ALD4

12. L-1-pyrroline-3-hydroxy-5-carboxylate dehydrogenase
   1-pyrroline-3-hydroxy-5-carboxylic acid + 2 H2O + NAD <-> erythro-4-hydroxy-L-glutamic acid + H+ + NADH  (cytoplasm)
   Genes: PUT2

13. L-4-hydroxyglutamate semialdehyde dehydrogenase
   H2O + L-4-hydroxyglutamic semialdehyde + NAD <-> erythro-4-hydroxy-L-glutamic acid + 2 H+ + NADH  (cytoplasm)
   Genes: PUT2

14. L-erythro-4-hydroxyglutamate:2-oxoglutarate aminotransferase
   2-oxoglutarate + erythro-4-hydroxy-L-glutamic acid -> 4-hydroxy-2-oxoglutarate + L-glutamate  (cytoplasm)
   Genes: AAT2

15. glutamate 5-kinase
   ATP + L-glutamate -> ADP + L-gamma-glutamyl phosphate  (cytoplasm)
   Genes: PRO1

16. glutamate-5-semialdehyde dehydrogenase
   H+ + L-gamma-glutamyl phosphate + NADPH -> L-glutamic 5-semialdehyde + NADP(+) + phosphate  (cytoplasm)
   Genes: PRO2

17. L-glutamate 5-semialdehyde dehydratase
   L-glutamic 5-semialdehyde <-> 1-pyrroline-5-carboxylate + H+ + H2O  (cytoplasm)

18. pyrroline-5-carboxylate reductase
   1-pyrroline-5-carboxylate + 2 H+ + NADPH -> L-proline + NADP(+)  (cytoplasm)
   Genes: PRO3

19. L-erythro-4-hydroxyglutamate:2-oxoglutarate aminotransferase
   2-oxoglutarate + erythro-4-hydroxy-L-glutamic acid -> 4-hydroxy-2-oxoglutarate + L-glutamate  (cytoplasm)
   Genes: AAT2

20. ornithine decarboxylase
   H+ + ornithine -> CO2 + putrescine  (cytoplasm)
   Genes: SPE1

21. ornithine transaminase
   2-oxoglutarate + ornithine -> L-glutamate + L-glutamic 5-semialdehyde  (cytoplasm)
   Genes: CAR2

22. L-1-pyrroline-3-hydroxy-5-carboxylate spontaneous conversion to L-4-hydroxyglutamate semialdehyde
   1-pyrroline-3-hydroxy-5-carboxylic acid + H+ + H2O -> L-4-hydroxyglutamic semialdehyde  (cytoplasm)

23. N4-Acetylaminobutanal:NAD+ oxidoreductase
   H2O + NAD + N4-Acetylaminobutanal <-> 2 H+ + NADH + 4-Acetamidobutanoate  (cytoplasm)
   Genes: HFD1
   Note: added after new annotation (PR #142)

24. R07420
   N-phosphocreatine -> phosphate + creatinine  (cytoplasm)

25. ATP:L-arginine Nomega-phosphotransferase
   ADP + H+ + N(omega)-phospho-L-arginine <-> ATP + L-arginine  (cytoplasm)

26. L-hydroxyproline reductase (NADP)
   1-pyrroline-3-hydroxy-5-carboxylic acid + 2 H+ + NADPH -> NADP(+) + trans-4-hydroxy-L-proline  (cytoplasm)
   Genes: PRO3

27. trans-4-hydroxy-L-proline dehydrogenase
   NAD + trans-4-hydroxy-L-proline <-> 1-pyrroline-3-hydroxy-5-carboxylic acid + 2 H+ + NADH  (cytoplasm)
   Genes: PRO3
   Note: New rxns from databases curation (PR #304)

Genes: SPE2, AMD2, HER2, ALD4, DYS1, PRO1, PRO2, PUT2, AAT2, PRO3, SPE1, CAR2, FMS1, SPE3, SPE4, PAA1, HFD1

Subsystem: Arginine and proline metabolism